One subsystem of S85_minglc_871_04-11-2021 (andreas-wagner-uzh/community-assembly-2022), a genome-scale metabolic model of an organism or community that the file does not name: 11 reactions.
The model file names no subsystems; reactions are grouped by the subsystem or pathway that their identifiers have in BiGG, VMH, KEGG or MetaCyc, so a group may be only a fragment of its pathway.

reaction | equation | compartment | EC | gene rule | PMID
(R)-Glycerate:NADP+ oxidoreductase | NADP + glyc-R <-> NADPH + H+ + 2h3oppan | cytosol | - | - | -
Glycol:NAD+ oxidoreductase | NAD + 1,2-Ethanediol <-> NADH + H+ + gcald | cytosol | - | - | -
glycine synthase | NADH + CO2 + NH3 + H+ + 5-10-Methylenetetrahydrofolate -> NAD + Glycine + Tetrahydrofolate | cytosol | - | - | -
(S)-2-Hydroxy-acid:oxygen 2-oxidoreductase | O2 + glyclt -> H2O2 + glx | cytosol | - | - | -
Glyoxylate:NADP+ oxidoreductase (CoA-oxalylating) | NADP + CoA + glx <-> NADPH + H+ + oxalcoa | cytosol | - | - | -
Oxalyl-CoA carboxy-lyase | oxalcoa -> CO2 + forcoa | cytosol | - | - | -
Formyl-CoA hydrolase | H2O + forcoa -> CoA + for | cytosol | - | - | -
Formate:NAD+ oxidoreductase | NAD + for -> NADH + CO2 + H+ | cytosol | - | - | -
rxn00682 | glx + Propionyl-CoA -> L-erythro-3-Methylmalyl-CoA | cytosol | - | - | -
Glyoxylate:oxygen oxidoreductase | H2O + O2 + glx -> H2O2 + oxa | cytosol | - | - | -
oxalate:oxygen oxidoreductase | O2 + oxa -> 2 CO2 + H2O2 | cytosol | - | - | -

Subsystem: Glyoxylate and dicarboxylate metabolism